# Metabolic pathways - Bacillus anthracis Ames Ancestor (part 3 of 8)
KEGG pathway bar01100
Organism: Bacillus anthracis Ames Ancestor (Prokaryotes > Bacteria > Bacilli > Bacillus)
Genes are placed on KEGG's reference pathway by orthology. The organism may not use every step.

Shikimate pathway, phosphoenolpyruvate + erythrose-4P => chorismate (module M00022, complete in this genome):
1) Phosphoenolpyruvate + D-Erythrose 4-phosphate <=> 2-Dehydro-3-deoxy-D-arabino-heptonate 7-phosphate. Phosphoenolpyruvate + D-Erythrose 4-phosphate + H2O <=> 2-Dehydro-3-deoxy-D-arabino-heptonate 7-phosphate + Orthophosphate (R01826, EC 2.5.1.54). Catalysed by 3-deoxy-7-phosphoheptulonate synthase / chorismate mutase: GBAA_2958.
2) 2-Dehydro-3-deoxy-D-arabino-heptonate 7-phosphate <=> 3-Dehydroquinate. 2-Dehydro-3-deoxy-D-arabino-heptonate 7-phosphate <=> 3-Dehydroquinate + Orthophosphate (R03083, EC 4.2.3.4). Catalysed by 3-dehydroquinate synthase: aroB (GBAA_1538).
3) 3-Dehydroquinate <=> 3-Dehydroshikimate. 3-Dehydroquinate <=> 3-Dehydroshikimate + H2O (R03084, EC 4.2.1.10). Catalysed by 3-dehydroquinate dehydratase II: aroQ (GBAA_4423).
4) 3-Dehydroshikimate <=> Shikimate. Shikimate + NADP+ <=> 3-Dehydroshikimate + NADPH + H+ (R02413, EC 1.1.1.25). Catalysed by shikimate dehydrogenase: aroE (GBAA_4561).
5) Shikimate <=> Shikimate 3-phosphate. ATP + Shikimate <=> ADP + Shikimate 3-phosphate (R02412, EC 2.7.1.71). Catalysed by shikimate kinase: aroK (GBAA_4457).
6) Shikimate 3-phosphate <=> 5-O-(1-Carboxyvinyl)-3-phosphoshikimate. Phosphoenolpyruvate + Shikimate 3-phosphate <=> Orthophosphate + 5-O-(1-Carboxyvinyl)-3-phosphoshikimate (R03460, EC 2.5.1.19). Catalysed by 3-phosphoshikimate 1-carboxyvinyltransferase: aroA (GBAA_2953).
7) 5-O-(1-Carboxyvinyl)-3-phosphoshikimate <=> Chorismate. 5-O-(1-Carboxyvinyl)-3-phosphoshikimate <=> Chorismate + Orthophosphate (R01714, EC 4.2.3.5). Catalysed by chorismate synthase: aroC1 (GBAA_1537), aroC2 (GBAA_2956).

Pyrimidine deoxyribonucleotide biosynthesis, UDP => dTTP (module M00938, complete in this genome):
1) UDP <=> dUDP. Reaction R02018 (nrdE, nrdF), as in step 7 of module M00053.
2) dUDP <=> dUTP. Reaction R02331 (GBAA_1536), as in step 8 of module M00053.
3) dUTP <=> dUMP. dUTP + H2O <=> dUMP + Diphosphate (R02100, EC 3.6.1.23). Catalysed by dUTP diphosphatase: dut (GBAA_4112).
4) dUMP <=> dTMP. dUMP + 5,10-Methylenetetrahydrofolate <=> Dihydrofolate + dTMP (R02101, EC 2.1.1.45). Catalysed by thymidylate synthase: thyA (GBAA_2236). Alternatively: 5,10-Methylenetetrahydrofolate + dUMP + NADPH + H+ <=> Tetrahydrofolate + dTMP + NADP+ (R06613, EC 2.1.1.148). Catalysed by thymidylate synthase (FAD): GBAA_3813.
5) dTMP <=> dTDP. ATP + dTMP <=> ADP + dTDP (R02094, EC 2.7.4.9). Catalysed by dTMP kinase: tmk (GBAA_0027).
6) dTDP <=> dTTP. ATP + dTDP <=> ADP + dTTP (R02093, EC 2.7.4.6). Catalysed by nucleoside-diphosphate kinase: GBAA_1536.

UDP-MurNAc biosynthesis, Fru-6P => UDP-MurNAc (module M00995, complete in this genome):
1) D-Fructose 6-phosphate <=> D-Glucosamine 6-phosphate. L-Glutamine + D-Fructose 6-phosphate <=> L-Glutamate + D-Glucosamine 6-phosphate (R00768, EC 2.6.1.16). Catalysed by glutamine---fructose-6-phosphate transaminase (isomerizing): glmS (GBAA_0159).
2) D-Glucosamine 6-phosphate <=> alpha-D-Glucosamine 1-phosphate. alpha-D-Glucosamine 1-phosphate <=> D-Glucosamine 6-phosphate (R02060, EC 5.4.2.10). Catalysed by phosphoglucosamine mutase: glmM (GBAA_0157).
3) alpha-D-Glucosamine 1-phosphate <=> N-Acetyl-alpha-D-glucosamine 1-phosphate. Acetyl-CoA + alpha-D-Glucosamine 1-phosphate <=> CoA + N-Acetyl-alpha-D-glucosamine 1-phosphate (R05332, EC 2.3.1.157). Catalysed by bifunctional UDP-N-acetylglucosamine pyrophosphorylase / glucosamine-1-phosphate N-acetyltransferase: gcaD (GBAA_0048).
4) N-Acetyl-alpha-D-glucosamine 1-phosphate <=> UDP-N-acetyl-alpha-D-glucosamine. UTP + N-Acetyl-alpha-D-glucosamine 1-phosphate <=> Diphosphate + UDP-N-acetyl-alpha-D-glucosamine (R00416, EC 2.7.7.23). Catalysed by bifunctional UDP-N-acetylglucosamine pyrophosphorylase / glucosamine-1-phosphate N-acetyltransferase: gcaD.
5) UDP-N-acetyl-alpha-D-glucosamine <=> UDP-N-acetyl-3-(1-carboxyvinyl)-D-glucosamine. Phosphoenolpyruvate + UDP-N-acetyl-alpha-D-glucosamine <=> UDP-N-acetyl-3-(1-carboxyvinyl)-D-glucosamine + Orthophosphate (R00660, EC 2.5.1.7). Catalysed by UDP-N-acetylglucosamine 1-carboxyvinyltransferase: murA1 (GBAA_5529), murA2 (GBAA_5578).
6) UDP-N-acetyl-3-(1-carboxyvinyl)-D-glucosamine <=> UDP-N-acetylmuramate. UDP-N-acetylmuramate + NAD+ <=> UDP-N-acetyl-3-(1-carboxyvinyl)-D-glucosamine + NADH + H+ (R03191, EC 1.3.1.98). Catalysed by UDP-N-acetylmuramate dehydrogenase: murB1 (GBAA_4048), murB2 (GBAA_5315). Alternatively: UDP-N-acetylmuramate + NADP+ <=> UDP-N-acetyl-3-(1-carboxyvinyl)-D-glucosamine + NADPH + H+ (R03192, EC 1.3.1.98). Catalysed by UDP-N-acetylmuramate dehydrogenase: murB1, murB2.

Tryptophan biosynthesis, chorismate => tryptophan (module M00023, complete in this genome):
1) Chorismate <=> Anthranilate. Chorismate + Ammonia <=> Anthranilate + Pyruvate + H2O (R00985, EC 4.1.3.27). Catalysed by anthranilate synthase component I: trpE (GBAA_1248); anthranilate synthase component II: GBAA_1249. Alternatively: Chorismate + L-Glutamine <=> Anthranilate + Pyruvate + L-Glutamate (R00986, EC 4.1.3.27). Catalysed by anthranilate synthase component I: trpE; anthranilate synthase component II: GBAA_1249.
2) Anthranilate <=> N-(5-Phospho-D-ribosyl)anthranilate. N-(5-Phospho-D-ribosyl)anthranilate + Diphosphate <=> Anthranilate + 5-Phospho-alpha-D-ribose 1-diphosphate (R01073, EC 2.4.2.18). Catalysed by anthranilate phosphoribosyltransferase: trpD (GBAA_1250).
3) N-(5-Phospho-D-ribosyl)anthranilate <=> 1-(2-Carboxyphenylamino)-1-deoxy-D-ribulose 5-phosphate (R03509, EC 5.3.1.24). Catalysed by phosphoribosylanthranilate isomerase: trpF (GBAA_1252).
4) 1-(2-Carboxyphenylamino)-1-deoxy-D-ribulose 5-phosphate <=> Indoleglycerol phosphate. 1-(2-Carboxyphenylamino)-1-deoxy-D-ribulose 5-phosphate <=> Indoleglycerol phosphate + CO2 + H2O (R03508, EC 4.1.1.48). Catalysed by indole-3-glycerol phosphate synthase: GBAA_1251.
5) Indoleglycerol phosphate <=> L-Tryptophan. L-Serine + Indoleglycerol phosphate <=> L-Tryptophan + D-Glyceraldehyde 3-phosphate + H2O (R02722, EC 4.2.1.20). Catalysed by tryptophan synthase alpha chain: trpA (GBAA_1254); tryptophan synthase beta chain: trpB (GBAA_1253).

Ornithine biosynthesis, glutamate => ornithine (module M00028, complete in this genome):
1) L-Glutamate <=> N-Acetyl-L-glutamate. Acetyl-CoA + L-Glutamate <=> CoA + N-Acetyl-L-glutamate (R00259, EC 2.3.1.1). Catalysed by amino-acid N-acetyltransferase: GBAA_0831; glutamate N-acetyltransferase / amino-acid N-acetyltransferase: argJ (GBAA_4354).
2) N-Acetyl-L-glutamate <=> N-Acetyl-L-glutamate 5-phosphate. ATP + N-Acetyl-L-glutamate <=> ADP + N-Acetyl-L-glutamate 5-phosphate (R02649, EC 2.7.2.8). Catalysed by acetylglutamate kinase: argB (GBAA_4353).
3) N-Acetyl-L-glutamate 5-phosphate <=> N-Acetyl-L-glutamate 5-semialdehyde. N-Acetyl-L-glutamate 5-semialdehyde + Orthophosphate + NADP+ <=> N-Acetyl-L-glutamate 5-phosphate + NADPH + H+ (R03443, EC 1.2.1.38). Catalysed by N-acetyl-gamma-glutamyl-phosphate reductase: argC (GBAA_4355).
4) N-Acetyl-L-glutamate 5-semialdehyde <=> N-Acetylornithine. N-Acetylornithine + 2-Oxoglutarate <=> N-Acetyl-L-glutamate 5-semialdehyde + L-Glutamate (R02283, EC 2.6.1.11). Catalysed by acetylornithine/N-succinyldiaminopimelate aminotransferase: GBAA_3029, argD (GBAA_4352).
5) N-Acetylornithine <=> L-Ornithine. N-Acetylornithine + H2O <=> Acetate + L-Ornithine (R00669, EC 3.5.1.16). Catalysed by acetylornithine deacetylase: GBAA_2297. Alternatively: N-Acetylornithine + L-Glutamate <=> L-Ornithine + N-Acetyl-L-glutamate (R02282, EC 2.3.1.35). Catalysed by glutamate N-acetyltransferase / amino-acid N-acetyltransferase: argJ.

Glyoxylate cycle (module M00012, complete in this genome):
1) Acetyl-CoA + Oxaloacetate <=> Citrate. Reaction R00351 (mmgD, citZ), as in step 1 of module M00009.
2) Citrate <=> cis-Aconitate. Reaction R01325 (acnA), as in step 2 of module M00009.
3) cis-Aconitate <=> Isocitrate. Reaction R01900 (acnA), as in step 2 of module M00009.
4) Isocitrate <=> Glyoxylate. Isocitrate <=> Succinate + Glyoxylate (R00479, EC 4.1.3.1). Catalysed by isocitrate/methylisocitrate lyase: aceA.
5) Acetyl-CoA + Glyoxylate <=> (S)-Malate. (S)-Malate + CoA <=> Acetyl-CoA + H2O + Glyoxylate (R00472, EC 2.3.3.9). Catalysed by malate synthase: aceB (GBAA_1131).
6) (S)-Malate <=> Oxaloacetate. Reaction R00342 (mdh), as in step 10 of module M00009.

Cysteine biosynthesis, methionine => cysteine (module M00609, complete in this genome):
1) L-Methionine <=> S-Adenosyl-L-methionine. Reaction R00177 (metK), as in step 1 of module M00034.
2) S-Adenosyl-L-methionine <=> S-Adenosyl-L-homocysteine (R10404, EC 2.1.1.-). Catalysed by putative AdoMet-dependent methyltransferase: GBAA_4603.
3) S-Adenosyl-L-homocysteine <=> S-Ribosyl-L-homocysteine. S-Adenosyl-L-homocysteine + H2O <=> S-Ribosyl-L-homocysteine + Adenine (R00194, EC 3.2.2.9). Catalysed by adenosylhomocysteine nucleosidase: GBAA_2564, GBAA_2866, GBAA_4602.
4) S-Ribosyl-L-homocysteine <=> L-Homocysteine. S-Ribosyl-L-homocysteine <=> (S)-4,5-Dihydroxypentane-2,3-dione + L-Homocysteine (R01291, EC 4.4.1.21). Catalysed by S-ribosylhomocysteine lyase: luxS (GBAA_5047).
5) L-Homocysteine <=> L-Cystathionine. O-Acetyl-L-serine + L-Homocysteine <=> L-Cystathionine + Acetate (R10305, EC 2.5.1.134). Catalysed by cystathionine beta-synthase (O-acetyl-L-serine): cysM (GBAA_4601).
6) L-Cystathionine <=> L-Cysteine. L-Cystathionine + H2O <=> L-Cysteine + Ammonia + 2-Oxobutanoate (R01001, EC 4.4.1.1). Catalysed by cystathionine gamma-lyase / homocysteine desulfhydrase: GBAA_4600.

Petrobactin biosynthesis, spermidine => petrobactin (module M01060, complete in this genome):
1) 3-Dehydroshikimate <=> 3,4-Dihydroxybenzoate. 3-Dehydroshikimate <=> 3,4-Dihydroxybenzoate + H2O (R01627, EC 4.2.1.118). Catalysed by 3-dehydroshikimate dehydratase: asbF (GBAA_1986).
2) 3,4-Dihydroxybenzoate <=> (3,4-Dihydroxybenzoyl)adenylate. ATP + 3,4-Dihydroxybenzoate <=> Diphosphate + (3,4-Dihydroxybenzoyl)adenylate (R12576, EC 6.2.1.62). Catalysed by 3,4-dihydroxybenzoate---[aryl-carrier protein] ligase: asbC (GBAA_1983).
3) (3,4-Dihydroxybenzoyl)adenylate <=> 3,4-Dihydroxybenzoyl-[aryl-carrier protein]. (3,4-Dihydroxybenzoyl)adenylate + Aryl-carrier protein <=> AMP + 3,4-Dihydroxybenzoyl-[aryl-carrier protein] (R12577, EC 6.2.1.62). Catalysed by 3,4-dihydroxybenzoate---[aryl-carrier protein] ligase: asbC.
4) New starting compound: Spermidine + Citrate <=> N-Citryl-spermidine. Spermidine + Citrate + ATP <=> N-Citryl-spermidine + AMP + Diphosphate (R12596, EC 6.3.2.-). Catalysed by spermidine-citrate ligase: asbA (GBAA_1981).
5) N-Citryl-spermidine <=> N8,N'8-Citryl-bis(spermidine). N-Citryl-spermidine + Spermidine + ATP <=> N8,N'8-Citryl-bis(spermidine) + AMP + Diphosphate (R12598, EC 6.3.2.-). Catalysed by 3,4-dihydroxybenzoyl-citryl-spermidine/N-citryl-spermidine--spermidine ligase: asbB (GBAA_1982).
6) N8,N'8-Citryl-bis(spermidine) <=> N1-(3,4-Dihydroxybenzoyl)-N8,N'8-citryl-bis(spermidine). N8,N'8-Citryl-bis(spermidine) + 3,4-Dihydroxybenzoyl-[aryl-carrier protein] <=> N1-(3,4-Dihydroxybenzoyl)-N8,N'8-citryl-bis(spermidine) + Aryl-carrier protein (R12600). Catalysed by petrobactin synthase: asbE (GBAA_1985).
7) From the product of step 4: N-Citryl-spermidine + 3,4-Dihydroxybenzoyl-[aryl-carrier protein] <=> N1-(3,4-Dihydroxybenzoyl)-N8-citryl spermidine. N-Citryl-spermidine + 3,4-Dihydroxybenzoyl-[aryl-carrier protein] <=> N1-(3,4-Dihydroxybenzoyl)-N8-citryl spermidine + Aryl-carrier protein (R12597). Catalysed by petrobactin synthase: asbE.
8) N1-(3,4-Dihydroxybenzoyl)-N8-citryl spermidine <=> N1-(3,4-Dihydroxybenzoyl)-N8,N'8-citryl-bis(spermidine). N1-(3,4-Dihydroxybenzoyl)-N8-citryl spermidine + Spermidine + ATP <=> N1-(3,4-Dihydroxybenzoyl)-N8,N'8-citryl-bis(spermidine) + AMP + Diphosphate (R12599, EC 6.3.2.-). Catalysed by 3,4-dihydroxybenzoyl-citryl-spermidine/N-citryl-spermidine--spermidine ligase: asbB.
9) N1-(3,4-Dihydroxybenzoyl)-N8,N'8-citryl-bis(spermidine) <=> Petrobactin. N1-(3,4-Dihydroxybenzoyl)-N8,N'8-citryl-bis(spermidine) + 3,4-Dihydroxybenzoyl-[aryl-carrier protein] <=> Petrobactin + Aryl-carrier protein (R12601). Catalysed by petrobactin synthase: asbE.

Guanine ribonucleotide biosynthesis, IMP => GDP,GTP (module M00050, complete in this genome):
1) IMP <=> Xanthosine 5'-phosphate. IMP + NAD+ + H2O <=> Xanthosine 5'-phosphate + NADH + H+ (R01130, EC 1.1.1.205). Catalysed by IMP dehydrogenase: guaB (GBAA_0008).
2) Xanthosine 5'-phosphate <=> GMP. ATP + Xanthosine 5'-phosphate + Ammonia <=> AMP + Diphosphate + GMP (R01230, EC 6.3.5.2). Catalysed by GMP synthase (glutamine-hydrolysing): guaA (GBAA_0268). Alternatively: ATP + Xanthosine 5'-phosphate + L-Glutamine + H2O <=> AMP + Diphosphate + GMP + L-Glutamate (R01231, EC 6.3.5.2). Catalysed by GMP synthase (glutamine-hydrolysing): guaA.
3) GMP <=> GDP. ATP + GMP <=> ADP + GDP (R00332, EC 2.7.4.8). Catalysed by guanylate kinase: GBAA_4009.
4) GDP <=> GTP. ATP + GDP <=> ADP + GTP (R00330, EC 2.7.4.6). Catalysed by nucleoside-diphosphate kinase: GBAA_1536.

Pyrimidine ribonucleotide biosynthesis, UMP => UDP/UTP,CDP/CTP (module M00052, complete in this genome):
1) UMP <=> UDP. ATP + UMP <=> ADP + UDP (R00158, EC 2.7.4.22). Catalysed by uridylate kinase: pyrH1 (GBAA_1797), pyrH2 (GBAA_3963).
2) UDP <=> UTP. ATP + UDP <=> ADP + UTP (R00156, EC 2.7.4.6). Catalysed by nucleoside-diphosphate kinase: GBAA_1536.
3) UTP <=> CTP. ATP + UTP + Ammonia <=> ADP + Orthophosphate + CTP (R00571, EC 6.3.4.2). Catalysed by CTP synthase: pyrG (GBAA_5583). Alternatively: ATP + UTP + L-Glutamine + H2O <=> ADP + Orthophosphate + CTP + L-Glutamate (R00573, EC 6.3.4.2). Catalysed by CTP synthase: pyrG.
4) CTP <=> CDP. ATP + CDP <=> ADP + CTP (R00570, EC 2.7.4.6). Catalysed by nucleoside-diphosphate kinase: GBAA_1536.

NAD biosynthesis, aspartate => quinolinate => NAD (module M00115, complete in this genome):
1) L-Aspartate <=> Iminoaspartate. L-Aspartate + Oxygen <=> Iminoaspartate + Hydrogen peroxide (R00481, EC 1.4.3.16). Catalysed by L-aspartate oxidase: nadB (GBAA_4662).
2) Iminoaspartate <=> Quinolinate. Quinolinate + 2 H2O + Orthophosphate <=> Iminoaspartate + Glycerone phosphate (R04292, EC 2.5.1.72). Catalysed by quinolinate synthase: nadA (GBAA_4660).
3) Quinolinate <=> Nicotinate D-ribonucleotide. Nicotinate D-ribonucleotide + Diphosphate + CO2 <=> Quinolinate + 5-Phospho-alpha-D-ribose 1-diphosphate (R03348, EC 2.4.2.19). Catalysed by nicotinate-nucleotide pyrophosphorylase (carboxylating): nadC (GBAA_4661).
4) Nicotinate D-ribonucleotide <=> Deamino-NAD+. ATP + Nicotinate D-ribonucleotide <=> Diphosphate + Deamino-NAD+ (R03005, EC 2.7.7.18). Catalysed by nicotinate-nucleotide adenylyltransferase: nadD (GBAA_4558).
5) Deamino-NAD+ <=> NAD+. ATP + Deamino-NAD+ + Ammonia <=> AMP + Diphosphate + NAD+ (R00189, EC 6.3.1.5). Catalysed by NAD+ synthase: nadE (GBAA_1998).

Pantothenate biosynthesis, valine/L-aspartate => pantothenate (module M00119, complete in this genome):
1) L-Valine <=> 3-Methyl-2-oxobutanoic acid. Reaction R01214 (ilvE1, ilvE2), as in step 5 of module M00019.
2) 3-Methyl-2-oxobutanoic acid <=> 2-Dehydropantoate. 5,10-Methylenetetrahydrofolate + 3-Methyl-2-oxobutanoic acid + H2O <=> Tetrahydrofolate + 2-Dehydropantoate (R01226, EC 2.1.2.11). Catalysed by 3-methyl-2-oxobutanoate hydroxymethyltransferase: panB (GBAA_1562).
3) 2-Dehydropantoate <=> (R)-Pantoate. (R)-Pantoate + NADP+ <=> 2-Dehydropantoate + NADPH + H+ (R02472, EC 1.1.1.169). Catalysed by 2-dehydropantoate 2-reductase: panE1 (GBAA_1884), panE2 (GBAA_4059).
4) New starting compound: L-Aspartate <=> beta-Alanine. L-Aspartate <=> beta-Alanine + CO2 (R00489, EC 4.1.1.11). Catalysed by aspartate 1-decarboxylase: panD (GBAA_1564).
5) (R)-Pantoate + beta-Alanine <=> Pantothenate. ATP + (R)-Pantoate + beta-Alanine <=> AMP + Diphosphate + Pantothenate (R02473, EC 6.3.2.1). Catalysed by pantoate--beta-alanine ligase: panC (GBAA_1563).

Coenzyme A biosynthesis, pantothenate => CoA (module M00120, complete in this genome):
1) Pantothenate <=> D-4'-Phosphopantothenate. ATP + Pantothenate <=> ADP + D-4'-Phosphopantothenate (R03018, EC 2.7.1.33). Catalysed by type III pantothenate kinase: GBAA_0065; type II pantothenate kinase: coaA (GBAA_2901).
2) D-4'-Phosphopantothenate <=> (R)-4'-Phosphopantothenoyl-L-cysteine. CTP + D-4'-Phosphopantothenate + L-Cysteine <=> CMP + Diphosphate + (R)-4'-Phosphopantothenoyl-L-cysteine (R04231, EC 6.3.2.5). Catalysed by phosphopantothenoylcysteine decarboxylase / phosphopantothenate---cysteine ligase: coaBC (GBAA_4007).
3) (R)-4'-Phosphopantothenoyl-L-cysteine <=> Pantetheine 4'-phosphate. (R)-4'-Phosphopantothenoyl-L-cysteine <=> Pantetheine 4'-phosphate + CO2 (R03269, EC 4.1.1.36). Catalysed by phosphopantothenoylcysteine decarboxylase / phosphopantothenate---cysteine ligase: coaBC.
4) Pantetheine 4'-phosphate <=> Dephospho-CoA. ATP + Pantetheine 4'-phosphate <=> Diphosphate + Dephospho-CoA (R03035, EC 2.7.7.3). Catalysed by pantetheine-phosphate adenylyltransferase: coaD (GBAA_4139).
5) Dephospho-CoA <=> CoA. ATP + Dephospho-CoA <=> ADP + CoA (R00130, EC 2.7.1.24). Catalysed by dephospho-CoA kinase: GBAA_4828.

Biotin biosynthesis, pimeloyl-ACP/CoA => biotin (module M00123, complete in this genome):
1) Pimeloyl-[acyl-carrier protein] <=> 8-Amino-7-oxononanoate. Pimeloyl-[acyl-carrier protein] + L-Alanine <=> 8-Amino-7-oxononanoate + Acyl-carrier protein + CO2 (R10124, EC 2.3.1.47). Catalysed by 8-amino-7-oxononanoate synthase: bioF (GBAA_4339).
2) New starting compound: Pimeloyl-CoA <=> 8-Amino-7-oxononanoate. Pimeloyl-CoA + L-Alanine <=> 8-Amino-7-oxononanoate + CoA + CO2 (R03210, EC 2.3.1.47). Catalysed by 8-amino-7-oxononanoate synthase: bioF.
3) 8-Amino-7-oxononanoate <=> 7,8-Diaminononanoate. S-Adenosyl-L-methionine + 8-Amino-7-oxononanoate <=> S-Adenosyl-4-methylthio-2-oxobutanoate + 7,8-Diaminononanoate (R03231, EC 2.6.1.62). Catalysed by adenosylmethionine---8-amino-7-oxononanoate aminotransferase: bioA (GBAA_4341).
4) 7,8-Diaminononanoate <=> Dethiobiotin. ATP + 7,8-Diaminononanoate + CO2 <=> ADP + Orthophosphate + Dethiobiotin (R03182, EC 6.3.3.3). Catalysed by dethiobiotin synthetase: bioD (GBAA_4340).
5) Dethiobiotin <=> Biotin. Dethiobiotin + Sulfur donor + 2 S-Adenosyl-L-methionine + 2 e- + 2 H+ <=> Biotin + 2 L-Methionine + 2 5'-Deoxyadenosine (R01078, EC 2.8.1.6). Catalysed by biotin synthase: bioB (GBAA_4336).

Molybdenum cofactor biosynthesis, GTP => molybdenum cofactor (module M00880, complete in this genome):
1) GTP <=> (8S)-3',8-Cyclo-7,8-dihydroguanosine 5'-triphosphate. GTP + S-Adenosyl-L-methionine + Reduced acceptor <=> (8S)-3',8-Cyclo-7,8-dihydroguanosine 5'-triphosphate + 5'-Deoxyadenosine + L-Methionine + Acceptor (R09394, EC 4.1.99.22). Catalysed by GTP 3',8-cyclase: narA1 (GBAA_2133), narA2 (GBAA_3627).
2) (8S)-3',8-Cyclo-7,8-dihydroguanosine 5'-triphosphate <=> Precursor Z. (8S)-3',8-Cyclo-7,8-dihydroguanosine 5'-triphosphate + H2O <=> Precursor Z + Diphosphate (R11372, EC 4.6.1.17). Catalysed by cyclic pyranopterin monophosphate synthase: moaC (GBAA_4975).
3) Precursor Z <=> Molybdopterin. Precursor Z + 2 Thiocarboxy-[sulfur-carrier protein] <=> Molybdopterin + 2 Sulfur-carrier protein (R09395, EC 2.8.1.12). Catalysed by molybdopterin synthase catalytic subunit: moaE1 (GBAA_2136), moaE2 (GBAA_3622), moaE3 (GBAA_4972).
4) Molybdopterin <=> Adenylated molybdopterin. ATP + Molybdopterin <=> Diphosphate + Adenylated molybdopterin (R09726, EC 2.7.7.75). Catalysed by molybdopterin adenylyltransferase: GBAA_5014.
5) Adenylated molybdopterin <=> Molybdoenzyme molybdenum cofactor. Adenylated molybdopterin + Molybdate <=> Molybdoenzyme molybdenum cofactor + AMP + H2O (R09735, EC 2.10.1.1). Catalysed by molybdopterin molybdotransferase: moeA1 (GBAA_2135), moeA2 (GBAA_3623), moeA3 (GBAA_4974).

Adenine ribonucleotide biosynthesis, IMP => ADP,ATP (module M00049, complete in this genome):
1) IMP <=> N6-(1,2-Dicarboxyethyl)-AMP. GTP + IMP + L-Aspartate <=> GDP + Orthophosphate + N6-(1,2-Dicarboxyethyl)-AMP (R01135, EC 6.3.4.4). Catalysed by adenylosuccinate synthase: purA (GBAA_5716).
2) N6-(1,2-Dicarboxyethyl)-AMP <=> AMP. N6-(1,2-Dicarboxyethyl)-AMP <=> Fumarate + AMP (R01083, EC 4.3.2.2). Catalysed by adenylosuccinate lyase: purB.
3) AMP <=> ADP. ATP + AMP <=> 2 ADP (R00127, EC 2.7.4.3). Catalysed by adenylate kinase: adk (GBAA_0131).
4) ADP <=> ATP. ATP + NDP <=> ADP + Nucleoside triphosphate (R00331, EC 2.7.4.6). Catalysed by nucleoside-diphosphate kinase: GBAA_1536.

Polyamine biosynthesis, arginine => agmatine => putrescine => spermidine (module M00133, complete in this genome):
1) L-Arginine <=> Agmatine. L-Arginine <=> Agmatine + CO2 (R00566, EC 4.1.1.19). Catalysed by arginine decarboxylase: speA (GBAA_4172).
2) Agmatine <=> Putrescine. Agmatine + H2O <=> Putrescine + Urea (R01157, EC 3.5.3.11). Catalysed by agmatinase: GBAA_5617.
3) New starting compound: S-Adenosyl-L-methionine <=> S-Adenosylmethioninamine. Reaction R00178 (speD1, speD2), as in step 2 of module M00034.
4) S-Adenosylmethioninamine + Putrescine <=> Spermidine. Reaction R01920 (GBAA_5445, speE), as in step 3 of module M00034.

C1-unit interconversion, prokaryotes (module M00140, complete in this genome):
1) Tetrahydrofolate <=> 5,10-Methylenetetrahydrofolate. 5,10-Methylenetetrahydrofolate + Glycine + H2O <=> Tetrahydrofolate + L-Serine (R00945, EC 2.1.2.1). Catalysed by glycine hydroxymethyltransferase: glyA (GBAA_5558).
2) 5,10-Methylenetetrahydrofolate <=> 5,10-Methenyltetrahydrofolate. 5,10-Methylenetetrahydrofolate + NADP+ <=> 5,10-Methenyltetrahydrofolate + NADPH (R01220, EC 1.5.1.5). Catalysed by methylenetetrahydrofolate dehydrogenase (NADP+) / methenyltetrahydrofolate cyclohydrolase: folD (GBAA_4405).
3) 5,10-Methenyltetrahydrofolate <=> 10-Formyltetrahydrofolate. 5,10-Methenyltetrahydrofolate + H2O <=> 10-Formyltetrahydrofolate + H+ (R01655, EC 3.5.4.9). Catalysed by methylenetetrahydrofolate dehydrogenase (NADP+) / methenyltetrahydrofolate cyclohydrolase: folD.
4) 10-Formyltetrahydrofolate <=> Tetrahydrofolate. Tetrahydrofolate + Formate + ATP <=> ADP + Orthophosphate + 10-Formyltetrahydrofolate (R00943, EC 6.3.4.3). Catalysed by formate--tetrahydrofolate ligase: fhs (GBAA_2107).

Histidine degradation, histidine => N-formiminoglutamate => glutamate (module M00045, complete in this genome):
1) L-Histidine <=> Urocanate. L-Histidine <=> Urocanate + Ammonia (R01168, EC 4.3.1.3). Catalysed by histidine ammonia-lyase: hutH (GBAA_3712).
2) Urocanate <=> 4-Imidazolone-5-propanoate. 4-Imidazolone-5-propanoate <=> Urocanate + H2O (R02914, EC 4.2.1.49). Catalysed by urocanate hydratase: hutU (GBAA_3711).
3) 4-Imidazolone-5-propanoate <=> N-Formimino-L-glutamate. 4-Imidazolone-5-propanoate + H2O <=> N-Formimino-L-glutamate (R02288, EC 3.5.2.7). Catalysed by imidazolonepropionase: hutI (GBAA_3710).
4) N-Formimino-L-glutamate <=> N-Formyl-L-glutamate. Reaction R02286. No gene is listed for this step.
5) N-Formyl-L-glutamate <=> L-Glutamate. Reaction R00525. No gene is listed for this step.
* Alternative to steps 4-5: N-Formimino-L-glutamate <=> L-Glutamate. N-Formimino-L-glutamate + H2O <=> L-Glutamate + Formamide (R02285, EC 3.5.3.8). Catalysed by formiminoglutamase: hutG (GBAA_3709).

Glycine cleavage system (module M00621, complete in this genome):
1) Glycine + Lipoylprotein <=> [Protein]-S8-aminomethyldihydrolipoyllysine + CO2 (R03425, EC 1.4.4.2). Catalysed by glycine cleavage system P protein (glycine dehydrogenase) subunit 1: yqhJ (GBAA_4448); glycine cleavage system P protein (glycine dehydrogenase) subunit 2: yqhK (GBAA_4447).
2) [Protein]-S8-aminomethyldihydrolipoyllysine + Tetrahydrofolate <=> Dihydrolipoylprotein + 5,10-Methylenetetrahydrofolate + Ammonia (R04125, EC 2.1.2.10). Catalysed by glycine cleavage system T protein (aminomethyltransferase): gcvT (GBAA_4449).
3) Dihydrolipoylprotein <=> Lipoylprotein. Dihydrolipoylprotein + NAD+ <=> Lipoylprotein + NADH + H+ (R03815, EC 1.8.1.4). Catalysed by dihydrolipoyl dehydrogenase: acoL, pdhD, bfmbC.
4) From the substrate of step 2: Glycine + Tetrahydrofolate <=> Ammonia + 5,10-Methylenetetrahydrofolate. Glycine + Tetrahydrofolate + NAD+ <=> 5,10-Methylenetetrahydrofolate + Ammonia + CO2 + NADH + H+ (R01221, EC 1.4.1.27). Catalysed by glycine cleavage system P protein (glycine dehydrogenase) subunit 1: yqhJ; glycine cleavage system P protein (glycine dehydrogenase) subunit 2: yqhK; dihydrolipoyl dehydrogenase: acoL, pdhD, bfmbC; glycine cleavage system T protein (aminomethyltransferase): gcvT; glycine cleavage system H protein: gcvH (GBAA_5228).

Leucine biosynthesis, 2-oxoisovalerate => 2-oxoisocaproate (module M00432, complete in this genome):
1) 3-Methyl-2-oxobutanoic acid + Acetyl-CoA <=> alpha-Isopropylmalate. alpha-Isopropylmalate + CoA <=> Acetyl-CoA + 3-Methyl-2-oxobutanoic acid + H2O (R01213, EC 2.3.3.13). Catalysed by 2-isopropylmalate synthase: leuA (GBAA_1420).
2) alpha-Isopropylmalate => (2R,3S)-3-Isopropylmalate. alpha-Isopropylmalate <=> 2-Isopropylmaleate + H2O (R03968, EC 4.2.1.33). Catalysed by 3-isopropylmalate/(R)-2-methylmalate dehydratase large subunit: leuC (GBAA_1422); 3-isopropylmalate/(R)-2-methylmalate dehydratase small subunit: leuD (GBAA_1423). Then: (2R,3S)-3-Isopropylmalate <=> 2-Isopropylmaleate + H2O (R04001, EC 4.2.1.33). Catalysed by 3-isopropylmalate/(R)-2-methylmalate dehydratase large subunit: leuC; 3-isopropylmalate/(R)-2-methylmalate dehydratase small subunit: leuD.
3) (2R,3S)-3-Isopropylmalate <=> 4-Methyl-2-oxopentanoate. (2R,3S)-3-Isopropylmalate + NAD+ <=> (2S)-2-Isopropyl-3-oxosuccinate + NADH + H+ (R04426, EC 1.1.1.85). Catalysed by 3-isopropylmalate dehydrogenase: leuB (GBAA_1421). Then: 4-Methyl-2-oxopentanoate + CO2 <=> (2S)-2-Isopropyl-3-oxosuccinate (R01652). Non-enzymatic.

Fatty acid biosynthesis, initiation (module M00082, complete in this genome):
1) Acetyl-CoA <=> Malonyl-CoA. ATP + Acetyl-CoA + HCO3- <=> ADP + Orthophosphate + Malonyl-CoA (R00742, EC 6.4.1.2). Catalysed by acetyl-CoA carboxylase, biotin carboxylase subunit: GBAA_2548, accC (GBAA_4408); acetyl-CoA carboxylase carboxyl transferase subunit alpha: accA (GBAA_4845); acetyl-CoA carboxylase carboxyl transferase subunit beta: accD (GBAA_4846); acetyl-CoA carboxylase biotin carboxyl carrier protein: GBAA_2549, accB (GBAA_4409).
2) Malonyl-CoA <=> Malonyl-[acyl-carrier protein]. Malonyl-CoA + Acyl-carrier protein <=> CoA + Malonyl-[acyl-carrier protein] (R01626, EC 2.3.1.39). Catalysed by [acyl-carrier-protein] S-malonyltransferase: fabD (GBAA_3990).
3) From the substrate of step 1: Acetyl-CoA <=> Acetyl-[acyl-carrier protein]. Reaction R01624. No gene is listed for this step.
4) Acetyl-[acyl-carrier protein] + Malonyl-[acyl-carrier protein] <=> Acetoacetyl-[acp]. Reaction R04355 (fabF), as in step 1 of module M00083.
* Alternative to steps 3-4: Acetyl-CoA + Malonyl-[acyl-carrier protein] <=> Acetoacetyl-[acp]. Acetyl-CoA + Malonyl-[acyl-carrier protein] <=> Acetoacetyl-[acp] + CoA + CO2 (R10707, EC 2.3.1.180). Catalysed by 3-oxoacyl-[acyl-carrier-protein] synthase III: fabH (GBAA_1184), GBAA_1826, GBAA_1930, GBAA_3251.

dTDP-L-Rha biosynthesis, Glc-1P => dTDP-L-Rha (module M00793, complete in this genome):
1) D-Glucose 1-phosphate <=> dTDP-glucose. dTTP + D-Glucose 1-phosphate <=> Diphosphate + dTDP-glucose (R02328, EC 2.7.7.24). Catalysed by glucose-1-phosphate thymidylyltransferase: GBAA_1228.
2) dTDP-glucose <=> dTDP-4-oxo-6-deoxy-D-glucose. dTDP-glucose <=> dTDP-4-oxo-6-deoxy-D-glucose + H2O (R06513, EC 4.2.1.46). Catalysed by dTDP-glucose 4,6-dehydratase: rfbB (GBAA_1230).
3) dTDP-4-oxo-6-deoxy-D-glucose <=> dTDP-4-dehydro-beta-L-rhamnose (R06514, EC 5.1.3.13). Catalysed by dTDP-4-dehydrorhamnose 3,5-epimerase: rfbC (GBAA_1229).
4) dTDP-4-dehydro-beta-L-rhamnose <=> dTDP-L-rhamnose. dTDP-L-rhamnose + NADP+ <=> dTDP-4-dehydro-beta-L-rhamnose + NADPH + H+ (R02777, EC 1.1.1.133). Catalysed by dTDP-4-dehydrorhamnose reductase: rfbD (GBAA_1231).

Glycogen biosynthesis, glucose-1P => glycogen/starch (module M00854, complete in this genome):
1) D-Glucose 1-phosphate <=> UDP-glucose. UTP + D-Glucose 1-phosphate <=> Diphosphate + UDP-glucose (R00289, EC 2.7.7.9). Catalysed by UTP--glucose-1-phosphate uridylyltransferase: gtaB (GBAA_5152), GBAA_pXO1_0129.
2) UDP-glucose <=> Amylose. Reaction R00292. No gene is listed for this step.
3) From the substrate of step 1: D-Glucose 1-phosphate <=> ADP-glucose. ATP + D-Glucose 1-phosphate <=> Diphosphate + ADP-glucose (R00948, EC 2.7.7.27). Catalysed by glucose-1-phosphate adenylyltransferase: glgD (GBAA_5121), glgC (GBAA_5122).
4) ADP-glucose <=> Amylose. ADP-glucose + Amylose <=> ADP + Amylose (R02421, EC 2.4.1.21). Catalysed by starch synthase: glgA (GBAA_5120).
5) Amylose <=> Starch (R02110, EC 2.4.1.18). Catalysed by 1,4-alpha-glucan branching enzyme: glgB (GBAA_5123).

Proline metabolism (module M00972, complete in this genome):
1) L-Ornithine <=> L-Glutamate 5-semialdehyde. L-Ornithine + 2-Oxoglutarate <=> L-Glutamate 5-semialdehyde + L-Glutamate (R00667, EC 2.6.1.13). Catalysed by ornithine--oxo-acid transaminase: rocD (GBAA_1154).
2) L-Glutamate 5-semialdehyde <=> (S)-1-Pyrroline-5-carboxylate. L-Glutamate 5-semialdehyde <=> (S)-1-Pyrroline-5-carboxylate + H2O (R03314). Non-enzymatic.
3) (S)-1-Pyrroline-5-carboxylate <=> L-Proline. L-Proline + NAD+ <=> (S)-1-Pyrroline-5-carboxylate + NADH + H+ (R01248, EC 1.5.1.2). Catalysed by pyrroline-5-carboxylate reductase: proC1 (GBAA_2995), proC2 (GBAA_3143), proC3 (GBAA_4359). Alternatively: L-Proline + NADP+ <=> (S)-1-Pyrroline-5-carboxylate + NADPH + H+ (R01251, EC 1.5.1.2). Catalysed by pyrroline-5-carboxylate reductase: proC1, proC2, proC3.
4) L-Proline <=> (S)-1-Pyrroline-5-carboxylate. L-Proline + Quinone <=> (S)-1-Pyrroline-5-carboxylate + Hydroquinone (R01253, EC 1.5.5.2). Catalysed by proline dehydrogenase: GBAA_5253.

Thiamine salvage pathway, HMP/HET => TMP (module M00899, complete in this genome):
1) 5-(2-Hydroxyethyl)-4-methylthiazole <=> 4-Methyl-5-(2-phosphooxyethyl)thiazole. ATP + 5-(2-Hydroxyethyl)-4-methylthiazole <=> ADP + 4-Methyl-5-(2-phosphooxyethyl)thiazole (R04448, EC 2.7.1.50). Catalysed by hydroxyethylthiazole kinase: thiM (GBAA_0376).
2) New starting compound: 4-Amino-5-hydroxymethyl-2-methylpyrimidine <=> 4-Amino-2-methyl-5-(phosphooxymethyl)pyrimidine. ATP + 4-Amino-5-hydroxymethyl-2-methylpyrimidine <=> ADP + 4-Amino-2-methyl-5-(phosphooxymethyl)pyrimidine (R03471, EC 2.7.1.49). Catalysed by hydroxymethylpyrimidine/phosphomethylpyrimidine kinase: thiD1 (GBAA_0734).
